One subsystem of AGORA2 Streptococcus agalactiae PR06, a genome-scale metabolic model of Streptococcus agalactiae PR06, version 2.01: 10 reactions and 17 genes.

1. tRNA uracil 4-sulfurtransferase
   Adenylyl-[ThiS protein] + S-sulfanylcysteine-[IscS protein] + NADPH ⇌ AMP + HS-[IscS protein] + NADP+ + Thiocarboxy-[ThiS protein]  (cytosol)
   Genes: 1279012.3.360_21.peg

2. thiazole phosphate synthesis
   ATP + L-cysteine + 1-deoxy-D-xylulose 5-phosphate + L-tyrosine → 4-Hydroxy-benzyl alcohol + 4-Methyl-5-(2-phosphoethyl)-thiazole + L-alanine + AMP + CO2 + H2O + H+ + Diphosphate  (cytosol)
   Genes: unknown genes and (WP_000173341.1 or WP_000863502.1 or G423_RS0109720 or WP_000639603.1) and unknown genes

3. thiamine-phosphate diphosphorylase, EC 2.5.1.3
   2-Methyl-4-amino-5-hydroxymethylpyrimidine diphosphate + 4-Methyl-5-(2-phosphoethyl)-thiazole + H+ → Diphosphate + Thiamin monophosphate  (cytosol)
   Genes: G423_RS0107275

4. thiamine-phosphate kinase, EC 2.7.4.16
   ATP + Thiamin monophosphate → ADP + Thiamine diphosphate  (cytosol)
   Genes: WP_000241525.1 or G423_RS0107765

5. Thiamine-phosphate diphosphorylase
   2-Methyl-4-amino-5-hydroxymethylpyrimidine diphosphate + 4-Methyl-5-[2-(phosphonooxy)ethyl]-1,3-thiazole-2-carboxylate + 2 H+ ⇌ CO2 + Diphosphate + Thiamin monophosphate  (cytosol)
   Genes: 1279012.3.1436_5.peg

6. Thiamin Pyrophosphokinase (Ec 2.7.6.2)
   ATP + Thiamin → AMP + H+ + Thiamine diphosphate  (cytosol)
   Genes: G423_RS0102620

7. thiaminase, EC 3.5.99.2
   H2O + Thiamin → 4-Amino-5-hydroxymethyl-2-methylpyrimidine + 4-Methyl-5-(2-hydroxyethyl)-thiazole + H+  (cytosol)
   Genes: G423_RS0107260 or (G423_RS0107065 or WP_001263956.1)

8. hydroxymethylpyrimidine kinase (ATP), EC 2.7.1.49
   4-Amino-5-hydroxymethyl-2-methylpyrimidine + ATP → 4-Amino-2-methyl-5-phosphomethylpyrimidine + ADP + H+  (cytosol)
   Genes: G423_RS0107265

9. phosphomethylpyrimidine kinase, EC 2.7.4.7
   4-Amino-2-methyl-5-phosphomethylpyrimidine + ATP → 2-Methyl-4-amino-5-hydroxymethylpyrimidine diphosphate + ADP  (cytosol)
   Genes: 1279012.3.1434_18.peg

10. hydroxyethylthiazole kinase, EC 2.7.1.50
   4-Methyl-5-(2-hydroxyethyl)-thiazole + ATP → 4-Methyl-5-(2-phosphoethyl)-thiazole + ADP + H+  (cytosol)
   Genes: WP_000280418.1 or G423_RS0107270

Subsystem: Thiamine metabolism